Path2Models BMID000000142804: Benzoate degradation
Organism: Enterococcus sp. 7L76
2 reactions and 2 genes.
The model assigns no subsystems; reactions are grouped by the KEGG pathway of their KEGG reaction, so a group may be only a fragment of its pathway. Arrows are two-way because the pipeline did not curate directions.

1. acetaldehyde:NAD+ oxidoreductase (CoA-acetylating) (MNXR353_i), EC 1.2.1.10
   H(+) + NADH(2-) + acetyl-CoA(4-) ⇌ CoA + acetaldehyde + NAD(+)  (intracellular)
   Genes: ENT_21890
   KEGG R00228

2. R03966 (MNXR59574_i), EC 5.3.2.-, 5.3.2.6
   (3E)-2-oxohex-3-enedioate ⇌ (3E)-2-oxohex-3-enedioate  (intracellular)
   Genes: ENT_19700
   KEGG R03966

Genes: ENT_19700, ENT_21890